Pathway: Biosynthesis of secondary metabolites - Desulfobacula toluolica (part 1 of 2)
KEGG pathway dto01110
Organism: Desulfobacula toluolica (Prokaryotes > Bacteria > Thermodesulfobacteriota > Desulfobacula)
The steps and any description are KEGG's general ones. This genome's genes are matched to them by orthology.
Class: Pathway map

Valine/isoleucine biosynthesis, pyruvate => valine / 2-oxobutanoate => isoleucine (module M00019, complete in this genome):
Step 1: Pyruvate <=> (S)-2-Acetolactate. (S)-2-Acetolactate + CO2 <=> 2 Pyruvate (R00226, EC 2.2.1.6). Catalysed by acetolactate synthase I/II/III large subunit: ilvG (TOL2_C16660); acetolactate synthase I/III small subunit: ilvH (TOL2_C16650).
Step 2: (S)-2-Acetolactate <=> 3-Hydroxy-3-methyl-2-oxobutanoic acid (R05071, EC 1.1.1.86). Catalysed by ketol-acid reductoisomerase: ilvC (TOL2_C03580).
Step 3: 3-Hydroxy-3-methyl-2-oxobutanoic acid <=> (R)-2,3-Dihydroxy-3-methylbutanoate. (R)-2,3-Dihydroxy-3-methylbutanoate + NADP+ <=> 3-Hydroxy-3-methyl-2-oxobutanoic acid + NADPH + H+ (R04440, EC 1.1.1.86). Catalysed by ketol-acid reductoisomerase: ilvC.
* Alternative to steps 2-3: (S)-2-Acetolactate => (R)-2,3-Dihydroxy-3-methylbutanoate. (R)-2,3-Dihydroxy-3-methylbutanoate + NADP+ <=> (S)-2-Acetolactate + NADPH + H+ (R04439, EC 1.1.1.86). Catalysed by ketol-acid reductoisomerase: ilvC.
Step 4: (R)-2,3-Dihydroxy-3-methylbutanoate <=> 3-Methyl-2-oxobutanoic acid. (R)-2,3-Dihydroxy-3-methylbutanoate <=> 3-Methyl-2-oxobutanoic acid + H2O (R04441, EC 4.2.1.9). Catalysed by dihydroxy-acid dehydratase: ilvD (TOL2_C16670).
Step 5: 3-Methyl-2-oxobutanoic acid <=> L-Valine. L-Valine + 2-Oxoglutarate <=> 3-Methyl-2-oxobutanoic acid + L-Glutamate (R01214, EC 2.6.1.42). Catalysed by branched-chain amino acid aminotransferase: ilvE (TOL2_C06960), dat (TOL2_C39420).
Step 6: New starting compound: 2-Oxobutanoate <=> (S)-2-Aceto-2-hydroxybutanoate. Pyruvate + 2-Oxobutanoate <=> (S)-2-Aceto-2-hydroxybutanoate + CO2 (R08648, EC 2.2.1.6). Catalysed by acetolactate synthase I/II/III large subunit: ilvG; acetolactate synthase I/III small subunit: ilvH.
Step 7: (S)-2-Aceto-2-hydroxybutanoate <=> (R)-3-Hydroxy-3-methyl-2-oxopentanoate (R05069, EC 1.1.1.86). Catalysed by ketol-acid reductoisomerase: ilvC.
Step 8: (R)-3-Hydroxy-3-methyl-2-oxopentanoate <=> (R)-2,3-Dihydroxy-3-methylpentanoate. (R)-2,3-Dihydroxy-3-methylpentanoate + NADP+ <=> (R)-3-Hydroxy-3-methyl-2-oxopentanoate + NADPH + H+ (R05068, EC 1.1.1.86). Catalysed by ketol-acid reductoisomerase: ilvC.
Step 9: (R)-2,3-Dihydroxy-3-methylpentanoate <=> (S)-3-Methyl-2-oxopentanoic acid. (R)-2,3-Dihydroxy-3-methylpentanoate <=> (S)-3-Methyl-2-oxopentanoic acid + H2O (R05070, EC 4.2.1.9). Catalysed by dihydroxy-acid dehydratase: ilvD.
Step 10: (S)-3-Methyl-2-oxopentanoic acid <=> L-Isoleucine. L-Isoleucine + 2-Oxoglutarate <=> (S)-3-Methyl-2-oxopentanoic acid + L-Glutamate (R02199, EC 2.6.1.42). Catalysed by branched-chain amino acid aminotransferase: ilvE, dat.

Lysine biosynthesis, DAP aminotransferase pathway, aspartate => lysine (module M00527, complete in this genome):
Step 1: L-Aspartate <=> 4-Phospho-L-aspartate. ATP + L-Aspartate <=> ADP + 4-Phospho-L-aspartate (R00480, EC 2.7.2.4). Catalysed by aspartate kinase: lysC (TOL2_C10860).
Step 2: 4-Phospho-L-aspartate <=> L-Aspartate 4-semialdehyde. L-Aspartate 4-semialdehyde + Orthophosphate + NADP+ <=> 4-Phospho-L-aspartate + NADPH + H+ (R02291, EC 1.2.1.11). Catalysed by aspartate-semialdehyde dehydrogenase: asd (TOL2_C28490).
Step 3: L-Aspartate 4-semialdehyde <=> (2S,4S)-4-Hydroxy-2,3,4,5-tetrahydrodipicolinate. L-Aspartate 4-semialdehyde + Pyruvate <=> (2S,4S)-4-Hydroxy-2,3,4,5-tetrahydrodipicolinate + H2O (R10147, EC 4.3.3.7). Catalysed by 4-hydroxy-tetrahydrodipicolinate synthase: dapA (TOL2_C05540).
Step 4: (2S,4S)-4-Hydroxy-2,3,4,5-tetrahydrodipicolinate <=> 2,3,4,5-Tetrahydrodipicolinate. 2,3,4,5-Tetrahydrodipicolinate + NAD+ + H2O <=> (2S,4S)-4-Hydroxy-2,3,4,5-tetrahydrodipicolinate + NADH + H+ (R04198, EC 1.17.1.8). Catalysed by 4-hydroxy-tetrahydrodipicolinate reductase: dapB (TOL2_C31480). Alternatively: 2,3,4,5-Tetrahydrodipicolinate + NADP+ + H2O <=> (2S,4S)-4-Hydroxy-2,3,4,5-tetrahydrodipicolinate + NADPH + H+ (R04199, EC 1.17.1.8). Catalysed by 4-hydroxy-tetrahydrodipicolinate reductase: dapB.
Step 5: 2,3,4,5-Tetrahydrodipicolinate <=> LL-2,6-Diaminoheptanedioate. LL-2,6-Diaminoheptanedioate + 2-Oxoglutarate <=> 2,3,4,5-Tetrahydrodipicolinate + L-Glutamate + H2O (R07613, EC 2.6.1.83). Catalysed by LL-diaminopimelate aminotransferase: dapL (TOL2_C03010).
Step 6: LL-2,6-Diaminoheptanedioate <=> meso-2,6-Diaminoheptanedioate (R02735, EC 5.1.1.7). Catalysed by diaminopimelate epimerase: dapF (TOL2_C08860).
Step 7: meso-2,6-Diaminoheptanedioate <=> L-Lysine. meso-2,6-Diaminoheptanedioate <=> L-Lysine + CO2 (R00451, EC 4.1.1.20). Catalysed by diaminopimelate decarboxylase: TOL2_C23200, lysA3 (TOL2_C35960).

Siroheme biosynthesis, glutamyl-tRNA => siroheme (module M00846, complete in this genome):
Step 1: L-Glutamyl-tRNA(Glu) <=> (S)-4-Amino-5-oxopentanoate. L-Glutamyl-tRNA(Glu) + NADPH + H+ <=> (S)-4-Amino-5-oxopentanoate + tRNA(Glu) + NADP+ (R04109, EC 1.2.1.70). Catalysed by glutamyl-tRNA reductase: hemA (TOL2_C08670).
Step 2: (S)-4-Amino-5-oxopentanoate <=> 5-Aminolevulinate. 5-Aminolevulinate <=> (S)-4-Amino-5-oxopentanoate (R02272, EC 5.4.3.8). Catalysed by glutamate-1-semialdehyde 2,1-aminomutase: pat (TOL2_C18190), hemL2 (TOL2_C18860).
Step 3: 5-Aminolevulinate <=> Porphobilinogen. 2 5-Aminolevulinate <=> Porphobilinogen + 2 H2O (R00036, EC 4.2.1.24). Catalysed by porphobilinogen synthase: hemB (TOL2_C22110).
Step 4: Porphobilinogen <=> Hydroxymethylbilane. 4 Porphobilinogen + H2O <=> Hydroxymethylbilane + 4 Ammonia (R00084, EC 2.5.1.61). Catalysed by hydroxymethylbilane synthase: hemC (TOL2_C10710).
Step 5: Hydroxymethylbilane <=> Uroporphyrinogen III. Hydroxymethylbilane <=> Uroporphyrinogen III + H2O (R03165, EC 4.2.1.75). Catalysed by uroporphyrinogen III methyltransferase / synthase: cobA (TOL2_C10700).
Step 6: Uroporphyrinogen III <=> Precorrin 2. 2 S-Adenosyl-L-methionine + Uroporphyrinogen III <=> 2 S-Adenosyl-L-homocysteine + Precorrin 2 (R03194, EC 2.1.1.107). Catalysed by uroporphyrinogen III methyltransferase / synthase: cobA.
Step 7: Precorrin 2 <=> Sirohydrochlorin. Precorrin 2 + NAD+ <=> Sirohydrochlorin + NADH + H+ (R03947, EC 1.3.1.76). Catalysed by precorrin-2 dehydrogenase: TOL2_C08650.
Step 8: Sirohydrochlorin <=> Siroheme. Siroheme + 2 H+ <=> Fe2+ + Sirohydrochlorin (R02864, EC 4.99.1.4). Catalysed by sirohydrochlorin ferrochelatase: cbiX (TOL2_C07420).

Shikimate pathway, phosphoenolpyruvate + erythrose-4P => chorismate (module M00022, complete in this genome):
Step 1: Phosphoenolpyruvate + D-Erythrose 4-phosphate <=> 2-Dehydro-3-deoxy-D-arabino-heptonate 7-phosphate. Phosphoenolpyruvate + D-Erythrose 4-phosphate + H2O <=> 2-Dehydro-3-deoxy-D-arabino-heptonate 7-phosphate + Orthophosphate (R01826, EC 2.5.1.54). Catalysed by 3-deoxy-7-phosphoheptulonate synthase: aroF (TOL2_C07460); 3-deoxy-7-phosphoheptulonate synthase: aroF2 (TOL2_C24720), aroF3 (TOL2_C39070).
Step 2: 2-Dehydro-3-deoxy-D-arabino-heptonate 7-phosphate <=> 3-Dehydroquinate. 2-Dehydro-3-deoxy-D-arabino-heptonate 7-phosphate <=> 3-Dehydroquinate + Orthophosphate (R03083, EC 4.2.3.4). Catalysed by 3-dehydroquinate synthase: aroB (TOL2_C39060).
Step 3: 3-Dehydroquinate <=> 3-Dehydroshikimate. 3-Dehydroquinate <=> 3-Dehydroshikimate + H2O (R03084, EC 4.2.1.10). Catalysed by 3-dehydroquinate dehydratase II: aroQ (TOL2_C37150).
Step 4: 3-Dehydroshikimate <=> Shikimate. Shikimate + NADP+ <=> 3-Dehydroshikimate + NADPH + H+ (R02413, EC 1.1.1.25). Catalysed by shikimate dehydrogenase: aroE (TOL2_C19940).
Step 5: Shikimate <=> Shikimate 3-phosphate. ATP + Shikimate <=> ADP + Shikimate 3-phosphate (R02412, EC 2.7.1.71). Catalysed by shikimate kinase: aroK (TOL2_C19920).
Step 6: Shikimate 3-phosphate <=> 5-O-(1-Carboxyvinyl)-3-phosphoshikimate. Phosphoenolpyruvate + Shikimate 3-phosphate <=> Orthophosphate + 5-O-(1-Carboxyvinyl)-3-phosphoshikimate (R03460, EC 2.5.1.19). Catalysed by 3-phosphoshikimate 1-carboxyvinyltransferase: aroA (TOL2_C19930).
Step 7: 5-O-(1-Carboxyvinyl)-3-phosphoshikimate <=> Chorismate. 5-O-(1-Carboxyvinyl)-3-phosphoshikimate <=> Chorismate + Orthophosphate (R01714, EC 4.2.3.5). Catalysed by chorismate synthase: aroC (TOL2_C19910).

Tryptophan biosynthesis, chorismate => tryptophan (module M00023, complete in this genome):
Step 1: Chorismate <=> Anthranilate. Chorismate + Ammonia <=> Anthranilate + Pyruvate + H2O (R00985, EC 4.1.3.27). Catalysed by anthranilate synthase component I: trpE (TOL2_C22500); anthranilate synthase component II: trpG (TOL2_C22510). Alternatively: Chorismate + L-Glutamine <=> Anthranilate + Pyruvate + L-Glutamate (R00986, EC 4.1.3.27). Catalysed by anthranilate synthase component I: trpE; anthranilate synthase component II: trpG.
Step 2: Anthranilate <=> N-(5-Phospho-D-ribosyl)anthranilate. N-(5-Phospho-D-ribosyl)anthranilate + Diphosphate <=> Anthranilate + 5-Phospho-alpha-D-ribose 1-diphosphate (R01073, EC 2.4.2.18). Catalysed by anthranilate phosphoribosyltransferase: trpD (TOL2_C05370), trpD2 (TOL2_C22520).
Step 3: N-(5-Phospho-D-ribosyl)anthranilate <=> 1-(2-Carboxyphenylamino)-1-deoxy-D-ribulose 5-phosphate (R03509, EC 5.3.1.24). Catalysed by phosphoribosylanthranilate isomerase: trpF (TOL2_C22540).
Step 4: 1-(2-Carboxyphenylamino)-1-deoxy-D-ribulose 5-phosphate <=> Indoleglycerol phosphate. 1-(2-Carboxyphenylamino)-1-deoxy-D-ribulose 5-phosphate <=> Indoleglycerol phosphate + CO2 + H2O (R03508, EC 4.1.1.48). Catalysed by indole-3-glycerol phosphate synthase: trpC (TOL2_C22530).
Step 5: Indoleglycerol phosphate <=> L-Tryptophan. L-Serine + Indoleglycerol phosphate <=> L-Tryptophan + D-Glyceraldehyde 3-phosphate + H2O (R02722, EC 4.2.1.20). Catalysed by tryptophan synthase alpha chain: trpA (TOL2_C41280); tryptophan synthase beta chain: trpB2 (TOL2_C41270); tryptophan synthase beta chain: trpB (TOL2_C03360).

Threonine biosynthesis, aspartate => homoserine => threonine (module M00018, complete in this genome):
Step 1: L-Aspartate <=> 4-Phospho-L-aspartate. Reaction R00480 (lysC), as in step 1 of module M00527.
Step 2: 4-Phospho-L-aspartate <=> L-Aspartate 4-semialdehyde. Reaction R02291 (asd), as in step 2 of module M00527.
Step 3: L-Aspartate 4-semialdehyde <=> L-Homoserine. L-Homoserine + NAD+ <=> L-Aspartate 4-semialdehyde + NADH + H+ (R01773, EC 1.1.1.3). Catalysed by homoserine dehydrogenase: hom (TOL2_C25020). Alternatively: L-Homoserine + NADP+ <=> L-Aspartate 4-semialdehyde + NADPH + H+ (R01775, EC 1.1.1.3). Catalysed by homoserine dehydrogenase: hom.
Step 4: L-Homoserine <=> O-Phospho-L-homoserine. ATP + L-Homoserine <=> ADP + O-Phospho-L-homoserine (R01771, EC 2.7.1.39). Catalysed by phosphoserine / homoserine phosphotransferase: TOL2_C25010.
Step 5: O-Phospho-L-homoserine <=> L-Threonine. O-Phospho-L-homoserine + H2O <=> L-Threonine + Orthophosphate (R01466, EC 4.2.3.1). Catalysed by threonine synthase: thrC (TOL2_C05910).

Leucine biosynthesis, 2-oxoisovalerate => 2-oxoisocaproate (module M00432, complete in this genome):
Step 1: 3-Methyl-2-oxobutanoic acid + Acetyl-CoA <=> alpha-Isopropylmalate. alpha-Isopropylmalate + CoA <=> Acetyl-CoA + 3-Methyl-2-oxobutanoic acid + H2O (R01213, EC 2.3.3.13). Catalysed by 2-isopropylmalate synthase: leuA2 (TOL2_C16630), leuA3 (TOL2_C16640).
Step 2: alpha-Isopropylmalate <=> (2R,3S)-3-Isopropylmalate. alpha-Isopropylmalate <=> 2-Isopropylmaleate + H2O (R03968, EC 4.2.1.33). Catalysed by 3-isopropylmalate/(R)-2-methylmalate dehydratase large subunit: leuC (TOL2_C32190), leuC (TOL2_C38850); 3-isopropylmalate/(R)-2-methylmalate dehydratase small subunit: leuD (TOL2_C32200), leuD (TOL2_C38860). Then: (2R,3S)-3-Isopropylmalate <=> 2-Isopropylmaleate + H2O (R04001, EC 4.2.1.33). Catalysed by 3-isopropylmalate/(R)-2-methylmalate dehydratase large subunit: leuC; 3-isopropylmalate/(R)-2-methylmalate dehydratase small subunit: leuD.
Step 3: (2R,3S)-3-Isopropylmalate => 4-Methyl-2-oxopentanoate. (2R,3S)-3-Isopropylmalate + NAD+ <=> (2S)-2-Isopropyl-3-oxosuccinate + NADH + H+ (R04426, EC 1.1.1.85). Catalysed by 3-isopropylmalate dehydrogenase: leuB (TOL2_C04410). Then: 4-Methyl-2-oxopentanoate + CO2 <=> (2S)-2-Isopropyl-3-oxosuccinate (R01652). Non-enzymatic.

C10-C20 isoprenoid biosynthesis, bacteria (module M00364, complete in this genome):
Step 1: Dimethylallyl diphosphate + Isopentenyl diphosphate <=> Geranyl diphosphate. Dimethylallyl diphosphate + Isopentenyl diphosphate <=> Diphosphate + Geranyl diphosphate (R01658, EC 2.5.1.1). Catalysed by geranylgeranyl diphosphate synthase, type II: ispA (TOL2_C19800).
Step 2: Geranyl diphosphate + Isopentenyl diphosphate <=> trans,trans-Farnesyl diphosphate. Geranyl diphosphate + Isopentenyl diphosphate <=> Diphosphate + trans,trans-Farnesyl diphosphate (R02003, EC 2.5.1.10). Catalysed by geranylgeranyl diphosphate synthase, type II: ispA.
Step 3: trans,trans-Farnesyl diphosphate + Isopentenyl diphosphate <=> Geranylgeranyl diphosphate. trans,trans-Farnesyl diphosphate + Isopentenyl diphosphate <=> Diphosphate + Geranylgeranyl diphosphate (R02061, EC 2.5.1.29). Catalysed by geranylgeranyl diphosphate synthase, type II: ispA.

Cysteine biosynthesis, serine => cysteine (module M00021, complete in this genome):
Step 1: L-Serine <=> O-Acetyl-L-serine. L-Serine + Acetyl-CoA <=> O-Acetyl-L-serine + CoA (R00586, EC 2.3.1.30). Catalysed by serine O-acetyltransferase: cysE (TOL2_C02650), TOL2_C36680.
Step 2: O-Acetyl-L-serine + Hydrogen sulfide <=> L-Cysteine. O-Acetyl-L-serine + Hydrogen sulfide <=> L-Cysteine + Acetate (R00897, EC 2.5.1.47). Catalysed by cysteine synthase: cysK (TOL2_C02640).

Heme biosynthesis, archaea, siroheme => heme (module M00847, complete in this genome):
Step 1: Siroheme <=> 12,18-Didecarboxysiroheme. Siroheme <=> 12,18-Didecarboxysiroheme + 2 CO2 (R12000, EC 4.1.1.111). Catalysed by siroheme decarboxylase: TOL2_C24240, TOL2_C42380.
Step 2: 12,18-Didecarboxysiroheme <=> Fe-coproporphyrin III. Reaction R12001. No gene is listed for this step.
Step 3: Fe-coproporphyrin III <=> Heme. Fe-coproporphyrin III + 2 S-Adenosyl-L-methionine <=> Heme + 2 CO2 + 2 5'-Deoxyadenosine + 2 L-Methionine (R12002, EC 1.3.98.6). Catalysed by AdoMet-dependent heme synthase: ppqE (TOL2_C22120).

Histidine biosynthesis, PRPP => histidine (module M00026, partly present):
Step 1: 5-Phospho-alpha-D-ribose 1-diphosphate <=> 1-(5-Phospho-D-ribosyl)-ATP. 1-(5-Phospho-D-ribosyl)-ATP + Diphosphate <=> ATP + 5-Phospho-alpha-D-ribose 1-diphosphate (R01071, EC 2.4.2.17). Catalysed by ATP phosphoribosyltransferase: hisG (TOL2_C36130).
Step 2: 1-(5-Phospho-D-ribosyl)-ATP <=> Phosphoribosyl-AMP. Reaction R04035. No gene is listed for this step.
Step 3: Phosphoribosyl-AMP <=> 5-(5-Phospho-D-ribosylaminoformimino)-1-(5-phosphoribosyl)-imidazole-4-carboxamide. Phosphoribosyl-AMP + H2O <=> 5-(5-Phospho-D-ribosylaminoformimino)-1-(5-phosphoribosyl)-imidazole-4-carboxamide (R04037, EC 3.5.4.19). Catalysed by phosphoribosyl-AMP cyclohydrolase: hisI (TOL2_C36140).
Step 4: 5-(5-Phospho-D-ribosylaminoformimino)-1-(5-phosphoribosyl)-imidazole-4-carboxamide <=> N-(5'-Phospho-D-1'-ribulosylformimino)-5-amino-1-(5''-phospho-D-ribosyl)-4-imidazolecarboxamide (R04640, EC 5.3.1.16). Catalysed by phosphoribosylformimino-5-aminoimidazole carboxamide ribotide isomerase: hisA (TOL2_C28280).
Step 5: N-(5'-Phospho-D-1'-ribulosylformimino)-5-amino-1-(5''-phospho-D-ribosyl)-4-imidazolecarboxamide <=> D-erythro-1-(Imidazol-4-yl)glycerol 3-phosphate. N-(5'-Phospho-D-1'-ribulosylformimino)-5-amino-1-(5''-phospho-D-ribosyl)-4-imidazolecarboxamide + L-Glutamine <=> D-erythro-1-(Imidazol-4-yl)glycerol 3-phosphate + 1-(5'-Phosphoribosyl)-5-amino-4-imidazolecarboxamide + L-Glutamate (R04558, EC 4.3.2.10). Catalysed by imidazole glycerol-phosphate synthase: hisHF (TOL2_C40970).
Step 6: D-erythro-1-(Imidazol-4-yl)glycerol 3-phosphate <=> 3-(Imidazol-4-yl)-2-oxopropyl phosphate. D-erythro-1-(Imidazol-4-yl)glycerol 3-phosphate <=> 3-(Imidazol-4-yl)-2-oxopropyl phosphate + H2O (R03457, EC 4.2.1.19). Catalysed by imidazoleglycerol-phosphate dehydratase: hisB (TOL2_C23580).
Step 7: 3-(Imidazol-4-yl)-2-oxopropyl phosphate <=> L-Histidinol phosphate. L-Histidinol phosphate + 2-Oxoglutarate <=> 3-(Imidazol-4-yl)-2-oxopropyl phosphate + L-Glutamate (R03243, EC 2.6.1.9). Catalysed by histidinol-phosphate aminotransferase: hisC (TOL2_C31430).
Step 8: L-Histidinol phosphate <=> L-Histidinol. L-Histidinol phosphate + H2O <=> L-Histidinol + Orthophosphate (R03013, EC 3.1.3.15). Catalysed by histidinol-phosphatase (PHP family): hisJ (TOL2_C11500).
Step 9: L-Histidinol <=> L-Histidinal. L-Histidinol + NAD+ <=> L-Histidinal + NADH + H+ (R03012, EC 1.1.1.23). Catalysed by histidinol dehydrogenase: hisD (TOL2_C39770).
Step 10: L-Histidinal <=> L-Histidine. L-Histidinal + H2O + NAD+ <=> L-Histidine + NADH + H+ (R01163, EC 1.1.1.23). Catalysed by histidinol dehydrogenase: hisD.

Riboflavin biosynthesis, plants and bacteria, GTP => riboflavin/FMN/FAD (module M00125, partly present):
Step 1: GTP <=> 2,5-Diamino-6-(5-phospho-D-ribosylamino)pyrimidin-4(3H)-one. GTP + 4 H2O <=> Formate + 2,5-Diamino-6-(5-phospho-D-ribosylamino)pyrimidin-4(3H)-one + 2 Orthophosphate (R00425, EC 3.5.4.25). Catalysed by 3,4-dihydroxy 2-butanone 4-phosphate synthase / GTP cyclohydrolase II: ribBA (TOL2_C33680).
Step 2: 2,5-Diamino-6-(5-phospho-D-ribosylamino)pyrimidin-4(3H)-one <=> 5-Amino-6-(5'-phosphoribosylamino)uracil. 2,5-Diamino-6-(5-phospho-D-ribosylamino)pyrimidin-4(3H)-one + H2O <=> 5-Amino-6-(5'-phosphoribosylamino)uracil + Ammonia (R03459, EC 3.5.4.26). Catalysed by diaminohydroxyphosphoribosylaminopyrimidine deaminase / 5-amino-6-(5-phosphoribosylamino)uracil reductase: ribD (TOL2_C33700).
Step 3: 5-Amino-6-(5'-phosphoribosylamino)uracil <=> 5-Amino-6-(5'-phospho-D-ribitylamino)uracil. 5-Amino-6-(5'-phospho-D-ribitylamino)uracil + NADP+ <=> 5-Amino-6-(5'-phosphoribosylamino)uracil + NADPH + H+ (R03458, EC 1.1.1.193). Catalysed by diaminohydroxyphosphoribosylaminopyrimidine deaminase / 5-amino-6-(5-phosphoribosylamino)uracil reductase: ribD.
Step 4: 5-Amino-6-(5'-phospho-D-ribitylamino)uracil <=> 5-Amino-6-(1-D-ribitylamino)uracil. Reaction R07280. No gene is listed for this step.
Step 5: New starting compound: D-Ribulose 5-phosphate <=> L-3,4-Dihydroxybutan-2-one 4-phosphate. D-Ribulose 5-phosphate <=> L-3,4-Dihydroxybutan-2-one 4-phosphate + Formate (R07281, EC 4.1.99.12). Catalysed by 3,4-dihydroxy 2-butanone 4-phosphate synthase: ribB (TOL2_C07270); 3,4-dihydroxy 2-butanone 4-phosphate synthase / GTP cyclohydrolase II: ribBA.
Step 6: 5-Amino-6-(1-D-ribitylamino)uracil + L-3,4-Dihydroxybutan-2-one 4-phosphate <=> 6,7-Dimethyl-8-(D-ribityl)lumazine. 5-Amino-6-(1-D-ribitylamino)uracil + L-3,4-Dihydroxybutan-2-one 4-phosphate <=> 6,7-Dimethyl-8-(D-ribityl)lumazine + 2 H2O + Orthophosphate (R04457, EC 2.5.1.78). Catalysed by 6,7-dimethyl-8-ribityllumazine synthase: ribH (TOL2_C33670).
Step 7: 6,7-Dimethyl-8-(D-ribityl)lumazine <=> Riboflavin. 2 6,7-Dimethyl-8-(D-ribityl)lumazine <=> Riboflavin + 5-Amino-6-(1-D-ribitylamino)uracil (R00066, EC 2.5.1.9). Catalysed by riboflavin synthase: ribE (TOL2_C33690).
Step 8: Riboflavin <=> FMN. ATP + Riboflavin <=> ADP + FMN (R00549, EC 2.7.1.26). Catalysed by riboflavin kinase / FMN adenylyltransferase: ribF (TOL2_C14920).
Step 9: FMN <=> FAD. ATP + FMN <=> Diphosphate + FAD (R00161, EC 2.7.7.2). Catalysed by riboflavin kinase / FMN adenylyltransferase: ribF.

C5 isoprenoid biosynthesis, non-mevalonate pathway (module M00096, partly present):
Step 1: D-Glyceraldehyde 3-phosphate + Pyruvate <=> 1-Deoxy-D-xylulose 5-phosphate. Pyruvate + D-Glyceraldehyde 3-phosphate <=> 1-Deoxy-D-xylulose 5-phosphate + CO2 (R05636, EC 2.2.1.7). Catalysed by 1-deoxy-D-xylulose-5-phosphate synthase: dxs (TOL2_C19810).
Step 2: 1-Deoxy-D-xylulose 5-phosphate <=> 2-C-Methyl-D-erythritol 4-phosphate. 2-C-Methyl-D-erythritol 4-phosphate + NADP+ <=> 1-Deoxy-D-xylulose 5-phosphate + NADPH + H+ (R05688, EC 1.1.1.267). Catalysed by 1-deoxy-D-xylulose-5-phosphate reductoisomerase: dxr (TOL2_C16410).
Step 3: 2-C-Methyl-D-erythritol 4-phosphate <=> 4-(Cytidine 5'-diphospho)-2-C-methyl-D-erythritol. 2-C-Methyl-D-erythritol 4-phosphate + CTP <=> 4-(Cytidine 5'-diphospho)-2-C-methyl-D-erythritol + Diphosphate (R05633, EC 2.7.7.60). Catalysed by 2-C-methyl-D-erythritol 4-phosphate cytidylyltransferase: ispD (TOL2_C23520).
Step 4: 4-(Cytidine 5'-diphospho)-2-C-methyl-D-erythritol <=> 2-Phospho-4-(cytidine 5'-diphospho)-2-C-methyl-D-erythritol. 4-(Cytidine 5'-diphospho)-2-C-methyl-D-erythritol + ATP <=> 2-Phospho-4-(cytidine 5'-diphospho)-2-C-methyl-D-erythritol + ADP (R05634, EC 2.7.1.148). Catalysed by 4-diphosphocytidyl-2-C-methyl-D-erythritol kinase: ispE (TOL2_C11930).
Step 5: 2-Phospho-4-(cytidine 5'-diphospho)-2-C-methyl-D-erythritol <=> 2-C-Methyl-D-erythritol 2,4-cyclodiphosphate. 2-Phospho-4-(cytidine 5'-diphospho)-2-C-methyl-D-erythritol <=> 2-C-Methyl-D-erythritol 2,4-cyclodiphosphate + CMP (R05637, EC 4.6.1.12). Catalysed by 2-C-methyl-D-erythritol 2,4-cyclodiphosphate synthase: ispF (TOL2_C10980).
Step 6: 2-C-Methyl-D-erythritol 2,4-cyclodiphosphate <=> 1-Hydroxy-2-methyl-2-butenyl 4-diphosphate. 2-C-Methyl-D-erythritol 2,4-cyclodiphosphate + 2 Reduced ferredoxin <=> 1-Hydroxy-2-methyl-2-butenyl 4-diphosphate + H2O + 2 Oxidized ferredoxin (R08689, EC 1.17.7.1). Catalysed by (E)-4-hydroxy-3-methylbut-2-enyl-diphosphate synthase: ispG (TOL2_C39940). Alternatively: 1-Hydroxy-2-methyl-2-butenyl 4-diphosphate + H2O + Oxidized flavodoxin <=> 2-C-Methyl-D-erythritol 2,4-cyclodiphosphate + Reduced flavodoxin (R10859, EC 1.17.7.3). Catalysed by (E)-4-hydroxy-3-methylbut-2-enyl-diphosphate synthase: ispG.
Step 7: 1-Hydroxy-2-methyl-2-butenyl 4-diphosphate <=> Isopentenyl diphosphate. Reaction R05884. No gene is listed for this step.
Step 8: Isopentenyl diphosphate <=> Dimethylallyl diphosphate (R01123, EC 5.3.3.2). Catalysed by isopentenyl-diphosphate Delta-isomerase: idi (TOL2_C15920), idi2 (TOL2_C27020), idi3 (TOL2_C27190), idi4 (TOL2_C27390), idi5 (TOL2_C27580), idi6 (TOL2_C27790).

Heme biosynthesis, plants and bacteria, glutamate => heme (module M00121, partly present):
Step 1: L-Glutamate <=> L-Glutamyl-tRNA(Glu). tRNA(Glu) + L-Glutamate + ATP <=> L-Glutamyl-tRNA(Glu) + Diphosphate + AMP (R05578, EC 6.1.1.17). Catalysed by glutamyl-tRNA synthetase: gltX (TOL2_C33780).
Step 2: L-Glutamyl-tRNA(Glu) <=> (S)-4-Amino-5-oxopentanoate. Reaction R04109 (hemA), as in step 1 of module M00846.
Step 3: (S)-4-Amino-5-oxopentanoate <=> 5-Aminolevulinate. Reaction R02272 (pat, hemL2), as in step 2 of module M00846.
Step 4: 5-Aminolevulinate <=> Porphobilinogen. Reaction R00036 (hemB), as in step 3 of module M00846.
Step 5: Porphobilinogen <=> Hydroxymethylbilane. Reaction R00084 (hemC), as in step 4 of module M00846.
Step 6: Hydroxymethylbilane <=> Uroporphyrinogen III. Reaction R03165 (cobA), as in step 5 of module M00846.
Step 7: Uroporphyrinogen III <=> Coproporphyrinogen III. Uroporphyrinogen III <=> Coproporphyrinogen III + 4 CO2 (R03197, EC 4.1.1.37). Catalysed by uroporphyrinogen decarboxylase: hemE (TOL2_C28370).
Step 8: Coproporphyrinogen III <=> Protoporphyrinogen IX. Reaction R03220 or R06895. No gene is listed for this step.
Step 9: Protoporphyrinogen IX => Protoporphyrin. Reaction R03222 or R09489 or R12605. No gene is listed for this step.
Step 10: Protoporphyrin <=> Heme. Reaction R00310. No gene is listed for this step.

Ornithine-ammonia cycle (module M00978, partly present):
Step 1: Ammonia <=> L-Glutamine. ATP + L-Glutamate + Ammonia <=> ADP + Orthophosphate + L-Glutamine (R00253, EC 6.3.1.2). Catalysed by glutamine synthetase: glnA (TOL2_C15720), glnA2 (TOL2_C42790).
Step 2: L-Glutamine <=> Carbamoyl phosphate. 2 ATP + L-Glutamine + HCO3- + H2O <=> 2 ADP + Orthophosphate + L-Glutamate + Carbamoyl phosphate (R00575, EC 6.3.5.5). Catalysed by carbamoyl-phosphate synthase large subunit: carB (TOL2_C36220), carB2 (TOL2_C43000); carbamoyl-phosphate synthase small subunit: carA (TOL2_C43010).
Step 3: Carbamoyl phosphate <=> L-Citrulline. Carbamoyl phosphate + L-Ornithine <=> Orthophosphate + L-Citrulline (R01398, EC 2.1.3.3). Catalysed by ornithine carbamoyltransferase: argF (TOL2_C24560).
Step 4: L-Citrulline <=> N-(L-Arginino)succinate. ATP + L-Citrulline + L-Aspartate <=> AMP + Diphosphate + N-(L-Arginino)succinate (R01954, EC 6.3.4.5). Catalysed by argininosuccinate synthase: argG (TOL2_C40530).
Step 5: N-(L-Arginino)succinate <=> L-Arginine. N-(L-Arginino)succinate <=> Fumarate + L-Arginine (R01086, EC 4.3.2.1). Catalysed by argininosuccinate lyase: argH (TOL2_C24550).
Step 6: L-Arginine <=> CO2 + Ammonia. Reaction R13308. No gene is listed for this step.

Glyoxylate cycle (module M00012, partly present):
Step 1: Acetyl-CoA + Oxaloacetate <=> Citrate. Citrate + CoA <=> Acetyl-CoA + H2O + Oxaloacetate (R00351, EC 2.3.3.1, 2.3.3.5). Catalysed by citrate synthase: gltA (TOL2_C17330), gltA2 (TOL2_C38950).
Step 2: Citrate <=> cis-Aconitate. Citrate <=> cis-Aconitate + H2O (R01325, EC 4.2.1.3). Catalysed by aconitate hydratase: acnA (TOL2_C25090).
Step 3: cis-Aconitate <=> Isocitrate. Isocitrate <=> cis-Aconitate + H2O (R01900, EC 4.2.1.3). Catalysed by aconitate hydratase: acnA.
Step 4: Isocitrate <=> Glyoxylate. Reaction R00479. No gene is listed for this step.
Step 5: Acetyl-CoA + Glyoxylate => (S)-Malate. Reaction R00472 or R00473 then R10612. No gene is listed for this step.
Step 6: (S)-Malate <=> Oxaloacetate. (S)-Malate + NAD+ <=> Oxaloacetate + NADH + H+ (R00342, EC 1.1.1.37). Catalysed by malate dehydrogenase: mdh (TOL2_C28250), mdh2 (TOL2_C28260).

Pantothenate biosynthesis, valine/L-aspartate => pantothenate (module M00119, partly present):
Step 1: L-Valine <=> 3-Methyl-2-oxobutanoic acid. Reaction R01214 (ilvE, dat), as in step 5 of module M00019.
Step 2: 3-Methyl-2-oxobutanoic acid <=> 2-Dehydropantoate. 5,10-Methylenetetrahydrofolate + 3-Methyl-2-oxobutanoic acid + H2O <=> Tetrahydrofolate + 2-Dehydropantoate (R01226, EC 2.1.2.11). Catalysed by 3-methyl-2-oxobutanoate hydroxymethyltransferase: panB (TOL2_C43670).
Step 3: 2-Dehydropantoate <=> (R)-Pantoate. Reaction R02472. No gene is listed for this step.
Step 4: New starting compound: L-Aspartate <=> beta-Alanine. L-Aspartate <=> beta-Alanine + CO2 (R00489, EC 4.1.1.11, 4.1.1.15). Catalysed by glutamate decarboxylase: TOL2_C10600; tyrosine decarboxylase / aspartate 1-decarboxylase: TOL2_C15120.
Step 5: (R)-Pantoate + beta-Alanine <=> Pantothenate. ATP + (R)-Pantoate + beta-Alanine <=> AMP + Diphosphate + Pantothenate (R02473, EC 6.3.2.1). Catalysed by pantoate--beta-alanine ligase: panC (TOL2_C43805).

Phenylalanine biosynthesis, chorismate => phenylpyruvate => phenylalanine (module M00024, partly present):
Step 1: Chorismate <=> Prephenate (R01715, EC 5.4.99.5). Catalysed by chorismate mutase / prephenate dehydratase: pheA (TOL2_C19950); chorismate mutase / prephenate dehydrogenase: tyrA (TOL2_C08970).
Step 2: Prephenate <=> Phenylpyruvate. Prephenate <=> Phenylpyruvate + H2O + CO2 (R01373, EC 4.2.1.51). Catalysed by chorismate mutase / prephenate dehydratase: pheA.
Step 3: Phenylpyruvate <=> L-Phenylalanine. L-Phenylalanine + 2-Oxoglutarate <=> Phenylpyruvate + L-Glutamate (R00694, EC 2.6.1.1, 2.6.1.9). Catalysed by histidinol-phosphate aminotransferase: hisC; aspartate aminotransferase: aspC (TOL2_C15100).

Further reactions:
* 3-Oxo-OPC8-CoA <=> OPC6-CoA. OPC6-CoA + Acetyl-CoA <=> CoA + 3-Oxo-OPC8-CoA (R07891, EC 2.3.1.16). Catalysed by acetyl-CoA acyltransferase: fadA (TOL2_C01690).
* 3-Oxo-OPC6-CoA <=> OPC4-CoA. OPC4-CoA + Acetyl-CoA <=> CoA + 3-Oxo-OPC6-CoA (R07895, EC 2.3.1.16). Catalysed by acetyl-CoA acyltransferase: fadA.
* 3-Oxo-OPC4-CoA <=> (+)-7-Isojasmonic acid CoA. (+)-7-Isojasmonic acid CoA + Acetyl-CoA <=> CoA + 3-Oxo-OPC4-CoA (R07899, EC 2.3.1.16). Catalysed by acetyl-CoA acyltransferase: fadA.
* Acetyl-CoA <=> Acetoacetyl-CoA. 2 Acetyl-CoA <=> CoA + Acetoacetyl-CoA (R00238, EC 2.3.1.16, 2.3.1.9). Catalysed by acetyl-CoA C-acetyltransferase: atoB (TOL2_C06770), TOL2_C11420, thlA (TOL2_C35070); acetyl-CoA acyltransferase: fadA.
* trans-Anhydromevalonate 5-phosphate <=> Isopentenyl phosphate. trans-Anhydromevalonate 5-phosphate <=> Isopentenyl phosphate + CO2 (R12895, EC 4.1.1.126). Catalysed by flavin prenyltransferase: ppcY (TOL2_C16030), ubiX (TOL2_C26850), ubiX2 (TOL2_C27040), ubiX3 (TOL2_C27210), ubiX4 (TOL2_C27410), ubiX5 (TOL2_C27600).
* 2-Phosphoglycolate <=> Glycolate. 2-Phosphoglycolate + H2O <=> Glycolate + Orthophosphate (R01334, EC 3.1.3.18). Catalysed by phosphoglycolate phosphatase: TOL2_C15750.
* Glycolate + Oxygen <=> Glyoxylate + Hydrogen peroxide (R00475, EC 1.1.3.15). Catalysed by glycolate dehydrogenase FAD-linked subunit: glcD (TOL2_C11340), glcD (TOL2_C22880); glycolate dehydrogenase iron-sulfur subunit: TOL2_C37580.
* Hydrogen peroxide <=> Oxygen. 2 Hydrogen peroxide <=> Oxygen + 2 H2O (R00009, EC 1.11.1.6). Catalysed by catalase: katA (TOL2_C02280).
* Glycine <=> L-Serine. 5,10-Methylenetetrahydrofolate + Glycine + H2O <=> Tetrahydrofolate + L-Serine (R00945, EC 2.1.2.1). Catalysed by glycine hydroxymethyltransferase: glyA (TOL2_C33730).
* Glycine <=> Ammonia. Glycine + Tetrahydrofolate + NAD+ <=> 5,10-Methylenetetrahydrofolate + Ammonia + CO2 + NADH + H+ (R01221, EC 1.4.1.27). Catalysed by glycine cleavage system P protein (glycine dehydrogenase) subunit 1: gcvPA (TOL2_C20960); glycine cleavage system P protein (glycine dehydrogenase) subunit 2: gcvPB (TOL2_C20970); dihydrolipoyl dehydrogenase: lpdA (TOL2_C21000); glycine cleavage system T protein (aminomethyltransferase): TOL2_C39830; glycine cleavage system H protein: gcvH (TOL2_C20950).
* Demethylmenaquinol <=> Menaquinol. Demethylmenaquinol + S-Adenosyl-L-methionine <=> Menaquinol + S-Adenosyl-L-homocysteine (R09736, EC 2.1.1.163). Catalysed by demethylmenaquinone methyltransferase / 2-methoxy-6-polyprenyl-1,4-benzoquinol methylase: ubiE (TOL2_C37070).
* 4-Hydroxybenzoate + all-trans-Polyprenyl diphosphate <=> 4-Hydroxy-3-polyprenylbenzoate. all-trans-Polyprenyl diphosphate + 4-Hydroxybenzoate <=> 4-Hydroxy-3-polyprenylbenzoate + Diphosphate (R05000, EC 2.5.1.39). Catalysed by 4-hydroxybenzoate polyprenyltransferase: ubiA2 (TOL2_C37620).
* 4-Hydroxy-3-polyprenylbenzoate <=> 2-Polyprenylphenol. 2-Polyprenylphenol + CO2 <=> 4-Hydroxy-3-polyprenylbenzoate (R04985, EC 4.1.1.98). Catalysed by 4-hydroxy-3-polyprenylbenzoate decarboxylase: TOL2_C31600; flavin prenyltransferase: ppcY, ubiX, ubiX2, ubiX3, ubiX4, ubiX5.
* 2-Methoxy-6-all-trans-polyprenyl-1,4-benzoquinol <=> 5-Methoxy-2-methyl-3-(all-trans-polyprenyl)benzene-1,4-diol. S-Adenosyl-L-methionine + 2-Methoxy-6-all-trans-polyprenyl-1,4-benzoquinol <=> S-Adenosyl-L-homocysteine + 5-Methoxy-2-methyl-3-(all-trans-polyprenyl)benzene-1,4-diol (R09737, EC 2.1.1.201). Catalysed by demethylmenaquinone methyltransferase / 2-methoxy-6-polyprenyl-1,4-benzoquinol methylase: ubiE.
* D-Mannose 6-phosphate <=> D-Mannose 1-phosphate (R01818, EC 5.4.2.8). Catalysed by phosphomannomutase / phosphoglucomutase: pgm (TOL2_C03070).
* D-Mannose 1-phosphate <=> GDP-mannose. GTP + D-Mannose 1-phosphate <=> Diphosphate + GDP-mannose (R00885, EC 2.7.7.13). Catalysed by mannose-1-phosphate guanylyltransferase: TOL2_C35140; mannose-1-phosphate guanylyltransferase: manC (TOL2_C21220).
* Anthraniloyl-CoA <=> 2-Methylquinolin-4-ol. Anthraniloyl-CoA + 2 Malonyl-CoA <=> 2-Methylquinolin-4-ol + 3 CO2 + 3 CoA (R12049, EC 2.3.1.-). Catalysed by acyl carrier protein: TOL2_C38450.
* Indoleglycerol phosphate <=> Indole. Indoleglycerol phosphate <=> Indole + D-Glyceraldehyde 3-phosphate (R02340, EC 4.2.1.20). Catalysed by tryptophan synthase alpha chain: trpA; tryptophan synthase beta chain: trpB2; tryptophan synthase beta chain: trpB.
* L-Methionine <=> S-Adenosyl-L-methionine. Orthophosphate + Diphosphate + S-Adenosyl-L-methionine <=> ATP + L-Methionine + H2O (R00177, EC 2.5.1.6). Catalysed by S-adenosylmethionine synthetase: metK (TOL2_C32730).
* ADP-glucose <=> Amylose. ADP-glucose + Amylose <=> ADP + Amylose (R02421, EC 2.4.1.21). Catalysed by starch synthase: glgA (TOL2_C24790).
